Oscillatoria-nigro-viridis (paromita98/RECONSTRUCTION-OF-GENOME-SCALE-METABOLIC-MODEL): mono-trans, poly-cis decaprenyl phosphate biosynthesis
Organism: an organism or community that the file does not name
5 reactions and 3 genes.

reaction | equation | compartment | EC | gene rule | PMID
rxn00830_c0: Isopentenyl-diphosphate delta3-delta2-isomerase | Isopentenyldiphosphate <-> DMAPP | cytosol | 5.3.3.2 | NC_019729_1_4617876_4616920 | -
rxn01213_c0: Dimethylallyl-diphosphate:isopentenyl-diphosphate | Isopentenyldiphosphate + DMAPP <-> PPi + H+ + Geranyldiphosphate | cytosol | 2.5.1.1 | NC_019729_1_6341967_6342854 | -
rxn14126_c0: Z-farnesyl diphosphate synthase | H+ + Isopentenyldiphosphate + Geranyldiphosphate -> PPi + (2Z,6E)-Farnesyl diphosphate | cytosol | 2.5.1.68 | - | -
rxn16106_c0: (2Z,6E)-farnesyl-diphosphate:isopentenyl-diphosphate farnesylcistransferase (adding 7 isopentenyl units) | 7 Isopentenyldiphosphate + (2Z,6E)-Farnesyl diphosphate -> 7 PPi + 9 H+ + (2Z,6Z,10Z,14Z,18Z,22Z,26Z,30Z,34E)-Decaprenyl diphosphate | cytosol | 2.5.1.86 | NC_019729_1_3116780_3116064 | -
rxn13773_c0: Isopentenyl phosphate isomerase | Isopentenyl phosphate <-> DMAP | cytosol | 5.3.3.2 | NC_019729_1_4617876_4616920 | -

Genes: NC_019729_1_4617876_4616920, NC_019729_1_6341967_6342854, NC_019729_1_3116780_3116064